# Monobactam biosynthesis - Staphylococcus aureus subsp. aureus MSSA476 (MSSA)
KEGG pathway sas00261
Organism: Staphylococcus aureus subsp. aureus MSSA476 (MSSA) (Prokaryotes > Bacteria > Bacilli > Staphylococcus)
Genes are placed on KEGG's reference pathway by orthology. The organism may not use every step.
Class: Metabolism > Biosynthesis of other secondary metabolites

Reactions
- L-Aspartate => 4-Phospho-L-aspartate. ATP + L-Aspartate <=> ADP + 4-Phospho-L-aspartate (R00480, EC 2.7.2.4). Catalysed by aspartate kinase: SAS1267, SAS1334.
- Pyruvate + L-Aspartate 4-semialdehyde => (2S,4S)-4-Hydroxy-2,3,4,5-tetrahydrodipicolinate. L-Aspartate 4-semialdehyde + Pyruvate <=> (2S,4S)-4-Hydroxy-2,3,4,5-tetrahydrodipicolinate + H2O (R10147, EC 4.3.3.7). Catalysed by 4-hydroxy-tetrahydrodipicolinate synthase: SAS1336.
- (2S,4S)-4-Hydroxy-2,3,4,5-tetrahydrodipicolinate => 2,3,4,5-Tetrahydrodipicolinate. 2,3,4,5-Tetrahydrodipicolinate + NAD+ + H2O <=> (2S,4S)-4-Hydroxy-2,3,4,5-tetrahydrodipicolinate + NADH + H+ (R04198, EC 1.17.1.8). Catalysed by 4-hydroxy-tetrahydrodipicolinate reductase: SAS1337.
- (2S,4S)-4-Hydroxy-2,3,4,5-tetrahydrodipicolinate => 2,3,4,5-Tetrahydrodipicolinate. 2,3,4,5-Tetrahydrodipicolinate + NADP+ + H2O <=> (2S,4S)-4-Hydroxy-2,3,4,5-tetrahydrodipicolinate + NADPH + H+ (R04199, EC 1.17.1.8). Catalysed by 4-hydroxy-tetrahydrodipicolinate reductase: SAS1337.

Other genes on the map
- SAS1335: aspartate semialdehyde dehydrogenase [K00133; EC 1.2.1.11]
